Synechocystis sp. PCC 6803 (cnapy-org/metabolic-pathway-maps): C5-Branched dibasic acid metabolism
Organism: Synechocystis sp. PCC 6803
3 reactions and 5 genes.

1. Acetolactate synthase (ACLS), EC 2.2.1.6
   H+ + 2 Pyruvate => (S)-2-Acetolactate + CO2  (cytosol)
   Genes: ilvG and ilvB and ilvN

2. Glutamate Decarboxylase (GLUDC), EC 4.1.1.15
   L-Glutamate + H+ => 4-Aminobutanoate + CO2  (cytosol)
   Genes: gad

3. Succinate-semialdehyde dehydrogenase (NADP) (SSALy), EC 1.2.1.16, 1.2.1.79
   H2O + Nicotinamide adenine dinucleotide phosphate + Succinic semialdehyde <=> 2 H+ + Nicotinamide adenine dinucleotide phosphate - reduced + Succinate  (cytosol)
   Genes: gabD